Transport in Komagataella phaffii GS115 (part 33 of 35)
Subsystem of modelPP_HSA (edkerk/pcSecYeastSpecies), a genome-scale metabolic model of Komagataella phaffii GS115. It holds 6212 reactions and 186 genes.
The model file names no subsystems; reactions are grouped by the subsystem or pathway that their identifiers have in BiGG, VMH, KEGG or MetaCyc, so a group may be only a fragment of its pathway.

5599. PAS_chr3_1259_M8_COPII_common_ERGLA_Ypt1p_Uso1p_bug1p_Bet3p_Bet5p_Trs20p_Trs23p_Trs31p_Trs33p COPII fusion (PAS_chr3_1259_COPII_ERGL_sec_Ypt1p_Uso1p_bug1p_Bet3p_Bet5p_Trs20p_Trs23p_Trs31p_Trs33p_complex)
   H2O [cytoplasm] + GTP [cytoplasm] + PAS_chr3_1259_M8_COP_coated [cytoplasm] → H+ [cytoplasm] + Phosphate [cytoplasm] + GDP [cytoplasm] + PAS_chr3_1259_M8 [Golgi]

5600. PAS chr3 1259 M8 GNG G4 mature GLER COPI formation Arf1p Gea2p Rer1p Erd2p Cop1p Sec26p Sec27p Sec21p Ret2p Sec28p Ret3p (PAS_chr3_1259_GLER_COPI_formation_sec_Arf1p_Gea2p_Rer1p_Erd2p_Cop1p_Sec26p_Sec27p_Sec21p_Ret2p_Sec28p_Ret3p_complex)
   2 H2O [cytoplasm] + 2 GTP [cytoplasm] + PAS_chr3_1259_M8_GNG_G4_mature [Golgi] → 2 H+ [cytoplasm] + 2 Phosphate [cytoplasm] + 2 GDP [cytoplasm] + PAS_chr3_1259_M8_GNG_G4_mature_COPI_G1 [cytoplasm]

5601. PAS chr3 1259 M8 GNG G4 mature GLER COPI uncoating and fission Rer1p Ret2p Cop1p Sec27p Sec21p Bet1p (PAS_chr3_1259_GLER_COPI_uncoating_and_fission_sec_Rer1p_Ret2p_Cop1p_Sec27p_Sec21p_Bet1p_complex)
   PAS_chr3_1259_M8_GNG_G4_mature_COPI_G1 [cytoplasm] → PAS_chr3_1259_mature [endoplasmic reticulum]

5602. PAS_chr3_1259_M8_GNG_G4_mature_GLER3_final demand (PAS_chr3_1259_GLER3_Final_demand)
   PAS_chr3_1259_mature [endoplasmic reticulum] → PAS_chr3_1259_folding [endoplasmic reticulum membrane]

5603. PAS_chr4_0103_Post_translation_PSTA_sec_BIP_NEFS_complex
   9 H2O [cytoplasm] + 9 ATP [cytoplasm] + PAS_chr4_0103_translocate_3 [cytoplasm] → 9 H+ [cytoplasm] + 9 Phosphate [cytoplasm] + 9 ADP [cytoplasm] + PAS_chr4_0103 [endoplasmic reticulum]

5604. PAS_chr4_0103_Signal peptidase (PAS_chr4_0103_Post_translation_TC_sec_SPC_complex)
   H2O [cytoplasm] + PAS_chr4_0103_translocate_3 [cytoplasm] → PAS_chr4_0103 [endoplasmic reticulum] + PAS_chr4_0103_sp [endoplasmic reticulum]

5605. PAS_chr4_0103_export sp to cytosol (PAS_chr4_0103_export_sp_to_c)
   PAS_chr4_0103_sp [endoplasmic reticulum] → PAS_chr4_0103_sp [cytoplasm]

5606. PAS_chr4_0103_ERADM_sec_Sbh1p_Sss1p_Ssh1p_Cdc48p_Ubx2p_Ufd1p_Npl4p_complex
   8 Ubiquitin_for_Transfer [cytoplasm] + PAS_chr4_0103_misf_G5 [endoplasmic reticulum] → 8 Ubiquitin [cytoplasm] + PAS_chr4_0103_misf_G6 [cytoplasm]

5607. PAS_chr4_0103_COPII_common_ERGLA_Sec12p_Sar1p_Sec23p_Sec24p_Erv29p COPII formation (PAS_chr4_0103_COPII_ERGL_sec_Sec13p_Sec31p_Sec16p_Sed4p_Sec5p_Sec17p_complex)
   PAS_chr4_0103_COP_coated [endoplasmic reticulum] → PAS_chr4_0103_COP_coated [cytoplasm]

5608. PAS_chr4_0103_COPII_common_ERGLA_Ypt1p_Uso1p_bug1p_Bet3p_Bet5p_Trs20p_Trs23p_Trs31p_Trs33p COPII fusion (PAS_chr4_0103_COPII_ERGL_sec_Ypt1p_Uso1p_bug1p_Bet3p_Bet5p_Trs20p_Trs23p_Trs31p_Trs33p_complex)
   H2O [cytoplasm] + GTP [cytoplasm] + PAS_chr4_0103_COP_coated [cytoplasm] → H+ [cytoplasm] + Phosphate [cytoplasm] + GDP [cytoplasm] + PAS_chr4_0103 [Golgi]

5609. PAS chr4 0103 mature GLER COPI formation Arf1p Gea2p Rer1p Erd2p Cop1p Sec26p Sec27p Sec21p Ret2p Sec28p Ret3p (PAS_chr4_0103_GLER_COPI_formation_sec_Arf1p_Gea2p_Rer1p_Erd2p_Cop1p_Sec26p_Sec27p_Sec21p_Ret2p_Sec28p_Ret3p_complex)
   2 H2O [cytoplasm] + 2 GTP [cytoplasm] + PAS_chr4_0103_mature [Golgi] → 2 H+ [cytoplasm] + 2 Phosphate [cytoplasm] + 2 GDP [cytoplasm] + PAS_chr4_0103_mature_COPI_G1 [cytoplasm]

5610. PAS chr4 0103 mature GLER COPI uncoating and fission Rer1p Ret2p Cop1p Sec27p Sec21p Bet1p (PAS_chr4_0103_GLER_COPI_uncoating_and_fission_sec_Rer1p_Ret2p_Cop1p_Sec27p_Sec21p_Bet1p_complex)
   PAS_chr4_0103_mature_COPI_G1 [cytoplasm] → PAS_chr4_0103_mature [endoplasmic reticulum]

5611. PAS_chr4_0103_mature_GLER3_final demand (PAS_chr4_0103_GLER3_Final_demand)
   PAS_chr4_0103_mature [endoplasmic reticulum] → PAS_chr4_0103_folding [endoplasmic reticulum membrane]

5612. PAS_chr4_0156_Post_translation_PSTA_sec_BIP_NEFS_complex
   13 H2O [cytoplasm] + 13 ATP [cytoplasm] + PAS_chr4_0156_translocate_3 [cytoplasm] → 13 H+ [cytoplasm] + 13 Phosphate [cytoplasm] + 13 ADP [cytoplasm] + PAS_chr4_0156 [endoplasmic reticulum]

5613. PAS_chr4_0156_Signal peptidase (PAS_chr4_0156_Post_translation_TC_sec_SPC_complex)
   H2O [cytoplasm] + PAS_chr4_0156_translocate_3 [cytoplasm] → PAS_chr4_0156 [endoplasmic reticulum] + PAS_chr4_0156_sp [endoplasmic reticulum]

5614. PAS_chr4_0156_export sp to cytosol (PAS_chr4_0156_export_sp_to_c)
   PAS_chr4_0156_sp [endoplasmic reticulum] → PAS_chr4_0156_sp [cytoplasm]

5615. PAS chr4 0156 OG M1 ERADM sec Sbh1p Sss1p Ssh1p Cdc48p Ubx2p Ufd1p Npl4p complex (PAS_chr4_0156_ERADM_sec_Sbh1p_Sss1p_Ssh1p_Cdc48p_Ubx2p_Ufd1p_Npl4p_complex)
   8 Ubiquitin_for_Transfer [cytoplasm] + PAS_chr4_0156_OG_M1_misf_G5 [endoplasmic reticulum] → 8 Ubiquitin [cytoplasm] + PAS_chr4_0156_OG_M1_misf_G6 [cytoplasm]

5616. PAS chr4 0156 OG M1 ERAD sec Dsk2p Rad23p Png1p Uba1p complex (PAS_chr4_0156_ERAD7B_sec_Dsk2p_Rad23p_Png1p_Uba1p_complex)
   PAS_chr4_0156_OG_M1_misf_G6 [cytoplasm] → 2 D-Mannose [endoplasmic reticulum] + PAS_chr4_0156_misfolding [cytoplasm]

5617. PAS_chr4_0156_OG_M1_COPII_common_ERGLA_Sec12p_Sar1p_Sec23p_Sec24p_Erv29p COPII formation (PAS_chr4_0156_COPII_ERGL_sec_Sec13p_Sec31p_Sec16p_Sed4p_Sec5p_Sec17p_complex)
   PAS_chr4_0156_OG_M1_COP_coated [endoplasmic reticulum] → PAS_chr4_0156_OG_M1_COP_coated [cytoplasm]

5618. PAS_chr4_0156_OG_M1_COPII_common_ERGLA_Ypt1p_Uso1p_bug1p_Bet3p_Bet5p_Trs20p_Trs23p_Trs31p_Trs33p COPII fusion (PAS_chr4_0156_COPII_ERGL_sec_Ypt1p_Uso1p_bug1p_Bet3p_Bet5p_Trs20p_Trs23p_Trs31p_Trs33p_complex)
   H2O [cytoplasm] + GTP [cytoplasm] + PAS_chr4_0156_OG_M1_COP_coated [cytoplasm] → H+ [cytoplasm] + Phosphate [cytoplasm] + GDP [cytoplasm] + PAS_chr4_0156_OG_M1 [Golgi]

5619. PAS chr4 0156 OG M1 GOG G1 mature GLER COPI formation Arf1p Gea2p Rer1p Erd2p Cop1p Sec26p Sec27p Sec21p Ret2p Sec28p Ret3p (PAS_chr4_0156_GLER_COPI_formation_sec_Arf1p_Gea2p_Rer1p_Erd2p_Cop1p_Sec26p_Sec27p_Sec21p_Ret2p_Sec28p_Ret3p_complex)
   2 H2O [cytoplasm] + 2 GTP [cytoplasm] + PAS_chr4_0156_OG_M1_GOG_G1_mature [Golgi] → 2 H+ [cytoplasm] + 2 Phosphate [cytoplasm] + 2 GDP [cytoplasm] + PAS_chr4_0156_OG_M1_GOG_G1_mature_COPI_G1 [cytoplasm]

5620. PAS chr4 0156 OG M1 GOG G1 mature GLER COPI uncoating and fission Rer1p Ret2p Cop1p Sec27p Sec21p Bet1p (PAS_chr4_0156_GLER_COPI_uncoating_and_fission_sec_Rer1p_Ret2p_Cop1p_Sec27p_Sec21p_Bet1p_complex)
   PAS_chr4_0156_OG_M1_GOG_G1_mature_COPI_G1 [cytoplasm] → PAS_chr4_0156_mature [endoplasmic reticulum]

5621. PAS_chr4_0156_OG_M1_GOG_G1_mature_GLER3_final demand (PAS_chr4_0156_GLER3_Final_demand)
   PAS_chr4_0156_mature [endoplasmic reticulum] → PAS_chr4_0156_folding [endoplasmic reticulum membrane]

5622. PAS_chr4_0261 Signal peptidase (PAS_chr4_0261_co_translation_TC_sec_SPC_complex)
   H2O [cytoplasm] + PAS_chr4_0261_translocate_3 [cytoplasm] → PAS_chr4_0261 [endoplasmic reticulum] + PAS_chr4_0261_sp [endoplasmic reticulum]

5623. PAS_chr4_0261_export sp to cytosol (PAS_chr4_0261_export_sp_to_c)
   PAS_chr4_0261_sp [endoplasmic reticulum] → PAS_chr4_0261_sp [cytoplasm]

5624. PAS_chr4_0261_GPI_G6_M9_Survaliancecplx formation of misfoled protein_Yos9p_Hrd1p_Hrd3p (PAS_chr4_0261_ERADL_sec_Sbh1p_Sss1p_Ssh1p_Cdc48p_Ubx2p_Ufd1p_Npl4p_complex)
   8 Ubiquitin_for_Transfer [cytoplasm] + PAS_chr4_0261_GPI_G6_M9_misf_G5 [endoplasmic reticulum] → 8 Ubiquitin [cytoplasm] + PAS_chr4_0261_GPI_G6_M9_misf_G6 [cytoplasm]

5625. PAS chr4 0261 GPI G6 M9 ERAD sec Dsk2p Rad23p Png1p Uba1p complex (PAS_chr4_0261_ERAD7A_sec_Dsk2p_Rad23p_Png1p_Uba1p_complex)
   PAS_chr4_0261_GPI_G6_M9_misf_G6 [cytoplasm] → 2 N-Acetyl-D-glucosamine 1-phosphate [cytoplasm] + 7 D-Mannose [endoplasmic reticulum] + PAS_chr4_0261_misfolding [cytoplasm]

5626. PAS_chr4_0261_GPI_G6_M8_COPII_GPI_ERGLB_Sec13p_Sec31p_Sec16p_Sed4p_Sec5p_Sec17p COPII formation (PAS_chr4_0261_COPII_ERGL_sec_Sec13p_Sec31p_Sec16p_Sed4p_Sec5p_Sec17p_complex)
   PAS_chr4_0261_GPI_G6_M8_GPI_G1_COP [endoplasmic reticulum] → PAS_chr4_0261_GPI_G6_M8_GPI_G2_COP [cytoplasm]

5627. PAS_chr4_0261_GPI_G6_M8_COPII_GPI_ERGLB_Ypt1p_Uso1p_Bet3p_Bet5p_Trs20p_Trs23p_Trs31p_Trs33p_complex COPII fusion (PAS_chr4_0261_COPII_ERGL_sec_Ypt1p_Uso1p_Bet3p_Bet5p_Trs20p_Trs23p_Trs31p_Trs33p_complex)
   H2O [cytoplasm] + GTP [cytoplasm] + PAS_chr4_0261_GPI_G6_M8_GPI_G2_COP [cytoplasm] → H+ [cytoplasm] + Phosphate [cytoplasm] + GDP [cytoplasm] + PAS_chr4_0261_GPI_G6_M8 [Golgi]

5628. PAS chr4 0261 GPI G6 M8 GNG G4 mature GLER COPI formation Arf1p Gea2p Rer1p Erd2p Cop1p Sec26p Sec27p Sec21p Ret2p Sec28p Ret3p (PAS_chr4_0261_GLER_COPI_formation_sec_Arf1p_Gea2p_Rer1p_Erd2p_Cop1p_Sec26p_Sec27p_Sec21p_Ret2p_Sec28p_Ret3p_complex)
   2 H2O [cytoplasm] + 2 GTP [cytoplasm] + PAS_chr4_0261_GPI_G6_M8_GNG_G4_mature [Golgi] → 2 H+ [cytoplasm] + 2 Phosphate [cytoplasm] + 2 GDP [cytoplasm] + PAS_chr4_0261_GPI_G6_M8_GNG_G4_mature_COPI_G1 [cytoplasm]

5629. PAS chr4 0261 GPI G6 M8 GNG G4 mature GLER COPI uncoating and fission Rer1p Ret2p Cop1p Sec27p Sec21p Bet1p (PAS_chr4_0261_GLER_COPI_uncoating_and_fission_sec_Rer1p_Ret2p_Cop1p_Sec27p_Sec21p_Bet1p_complex)
   PAS_chr4_0261_GPI_G6_M8_GNG_G4_mature_COPI_G1 [cytoplasm] → PAS_chr4_0261_mature [endoplasmic reticulum]

5630. PAS_chr4_0395_Post_translation_PSTA_sec_BIP_NEFS_complex
   17 H2O [cytoplasm] + 17 ATP [cytoplasm] + PAS_chr4_0395_translocate_3 [cytoplasm] → 17 H+ [cytoplasm] + 17 Phosphate [cytoplasm] + 17 ADP [cytoplasm] + PAS_chr4_0395 [endoplasmic reticulum]

5631. PAS_chr4_0395_Signal peptidase (PAS_chr4_0395_Post_translation_TC_sec_SPC_complex)
   H2O [cytoplasm] + PAS_chr4_0395_translocate_3 [cytoplasm] → PAS_chr4_0395 [endoplasmic reticulum] + PAS_chr4_0395_sp [endoplasmic reticulum]

5632. PAS_chr4_0395_export sp to cytosol (PAS_chr4_0395_export_sp_to_c)
   PAS_chr4_0395_sp [endoplasmic reticulum] → PAS_chr4_0395_sp [cytoplasm]

5633. PAS chr4 0395 OG M1 M9 ERADM sec Sbh1p Sss1p Ssh1p Cdc48p Ubx2p Ufd1p Npl4p complex (PAS_chr4_0395_ERADM_sec_Sbh1p_Sss1p_Ssh1p_Cdc48p_Ubx2p_Ufd1p_Npl4p_complex)
   8 Ubiquitin_for_Transfer [cytoplasm] + PAS_chr4_0395_OG_M1_M9_misf_G5 [endoplasmic reticulum] → 8 Ubiquitin [cytoplasm] + PAS_chr4_0395_OG_M1_M9_misf_G6 [cytoplasm]

5634. PAS chr4 0395 OG M1 M9 ERAD sec Dsk2p Rad23p Png1p Uba1p complex (PAS_chr4_0395_ERAD7A_sec_Dsk2p_Rad23p_Png1p_Uba1p_complex)
   PAS_chr4_0395_OG_M1_M9_misf_G6 [cytoplasm] → 2 N-Acetyl-D-glucosamine 1-phosphate [cytoplasm] + 8 D-Mannose [endoplasmic reticulum] + PAS_chr4_0395_misfolding [cytoplasm]

5635. PAS_chr4_0395_OG_M1_M8_COPII_common_ERGLA_Sec12p_Sar1p_Sec23p_Sec24p_Erv29p COPII formation (PAS_chr4_0395_COPII_ERGL_sec_Sec13p_Sec31p_Sec16p_Sed4p_Sec5p_Sec17p_complex)
   PAS_chr4_0395_OG_M1_M8_COP_coated [endoplasmic reticulum] → PAS_chr4_0395_OG_M1_M8_COP_coated [cytoplasm]

5636. PAS_chr4_0395_OG_M1_M8_COPII_common_ERGLA_Ypt1p_Uso1p_bug1p_Bet3p_Bet5p_Trs20p_Trs23p_Trs31p_Trs33p COPII fusion (PAS_chr4_0395_COPII_ERGL_sec_Ypt1p_Uso1p_bug1p_Bet3p_Bet5p_Trs20p_Trs23p_Trs31p_Trs33p_complex)
   H2O [cytoplasm] + GTP [cytoplasm] + PAS_chr4_0395_OG_M1_M8_COP_coated [cytoplasm] → H+ [cytoplasm] + Phosphate [cytoplasm] + GDP [cytoplasm] + PAS_chr4_0395_OG_M1_M8 [Golgi]

5637. PAS chr4 0395 OG M1 M8 GNG G4 GOG G1 mature GLER COPI formation Arf1p Gea2p Rer1p Erd2p Cop1p Sec26p Sec27p Sec21p Ret2p Sec28p Ret3p (PAS_chr4_0395_GLER_COPI_formation_sec_Arf1p_Gea2p_Rer1p_Erd2p_Cop1p_Sec26p_Sec27p_Sec21p_Ret2p_Sec28p_Ret3p_complex)
   2 H2O [cytoplasm] + 2 GTP [cytoplasm] + PAS_chr4_0395_OG_M1_M8_GNG_G4_GOG_G1_mature [Golgi] → 2 H+ [cytoplasm] + 2 Phosphate [cytoplasm] + 2 GDP [cytoplasm] + PAS_chr4_0395_OG_M1_M8_GNG_G4_GOG_G1_mature_COPI_G1 [cytoplasm]

5638. PAS chr4 0395 OG M1 M8 GNG G4 GOG G1 mature GLER COPI uncoating and fission Rer1p Ret2p Cop1p Sec27p Sec21p Bet1p (PAS_chr4_0395_GLER_COPI_uncoating_and_fission_sec_Rer1p_Ret2p_Cop1p_Sec27p_Sec21p_Bet1p_complex)
   PAS_chr4_0395_OG_M1_M8_GNG_G4_GOG_G1_mature_COPI_G1 [cytoplasm] → PAS_chr4_0395_mature [endoplasmic reticulum]

5639. PAS_chr4_0395_OG_M1_M8_GNG_G4_GOG_G1_mature_GLER3_final demand (PAS_chr4_0395_GLER3_Final_demand)
   PAS_chr4_0395_mature [endoplasmic reticulum] → PAS_chr4_0395_folding [endoplasmic reticulum membrane]

5640. PAS_chr4_0403 Signal peptidase (PAS_chr4_0403_co_translation_TC_sec_SPC_complex)
   H2O [cytoplasm] + PAS_chr4_0403_translocate_3 [cytoplasm] → PAS_chr4_0403 [endoplasmic reticulum] + PAS_chr4_0403_sp [endoplasmic reticulum]

5641. PAS_chr4_0403_export sp to cytosol (PAS_chr4_0403_export_sp_to_c)
   PAS_chr4_0403_sp [endoplasmic reticulum] → PAS_chr4_0403_sp [cytoplasm]

5642. PAS_chr4_0403_ERADM_sec_Sbh1p_Sss1p_Ssh1p_Cdc48p_Ubx2p_Ufd1p_Npl4p_complex
   8 Ubiquitin_for_Transfer [cytoplasm] + PAS_chr4_0403_misf_G5 [endoplasmic reticulum] → 8 Ubiquitin [cytoplasm] + PAS_chr4_0403_misf_G6 [cytoplasm]

5643. PAS_chr4_0403_COPII_common_ERGLA_Sec12p_Sar1p_Sec23p_Sec24p_Erv29p COPII formation (PAS_chr4_0403_COPII_ERGL_sec_Sec13p_Sec31p_Sec16p_Sed4p_Sec5p_Sec17p_complex)
   PAS_chr4_0403_COP_coated [endoplasmic reticulum] → PAS_chr4_0403_COP_coated [cytoplasm]

5644. PAS_chr4_0403_COPII_common_ERGLA_Ypt1p_Uso1p_bug1p_Bet3p_Bet5p_Trs20p_Trs23p_Trs31p_Trs33p COPII fusion (PAS_chr4_0403_COPII_ERGL_sec_Ypt1p_Uso1p_bug1p_Bet3p_Bet5p_Trs20p_Trs23p_Trs31p_Trs33p_complex)
   H2O [cytoplasm] + GTP [cytoplasm] + PAS_chr4_0403_COP_coated [cytoplasm] → H+ [cytoplasm] + Phosphate [cytoplasm] + GDP [cytoplasm] + PAS_chr4_0403 [Golgi]

5645. PAS chr4 0403 mature GLER COPI formation Arf1p Gea2p Rer1p Erd2p Cop1p Sec26p Sec27p Sec21p Ret2p Sec28p Ret3p (PAS_chr4_0403_GLER_COPI_formation_sec_Arf1p_Gea2p_Rer1p_Erd2p_Cop1p_Sec26p_Sec27p_Sec21p_Ret2p_Sec28p_Ret3p_complex)
   2 H2O [cytoplasm] + 2 GTP [cytoplasm] + PAS_chr4_0403_mature [Golgi] → 2 H+ [cytoplasm] + 2 Phosphate [cytoplasm] + 2 GDP [cytoplasm] + PAS_chr4_0403_mature_COPI_G1 [cytoplasm]

5646. PAS chr4 0403 mature GLER COPI uncoating and fission Rer1p Ret2p Cop1p Sec27p Sec21p Bet1p (PAS_chr4_0403_GLER_COPI_uncoating_and_fission_sec_Rer1p_Ret2p_Cop1p_Sec27p_Sec21p_Bet1p_complex)
   PAS_chr4_0403_mature_COPI_G1 [cytoplasm] → PAS_chr4_0403_mature [endoplasmic reticulum]

5647. PAS_chr4_0403_mature_GLER3_final demand (PAS_chr4_0403_GLER3_Final_demand)
   PAS_chr4_0403_mature [endoplasmic reticulum] → PAS_chr4_0403_folding [endoplasmic reticulum membrane]

5648. PAS_chr4_0606_Post_translation_PSTA_sec_BIP_NEFS_complex
   26 H2O [cytoplasm] + 26 ATP [cytoplasm] + PAS_chr4_0606_translocate_3 [cytoplasm] → 26 H+ [cytoplasm] + 26 Phosphate [cytoplasm] + 26 ADP [cytoplasm] + PAS_chr4_0606 [endoplasmic reticulum]

5649. PAS_chr4_0606_Signal peptidase (PAS_chr4_0606_Post_translation_TC_sec_SPC_complex)
   H2O [cytoplasm] + PAS_chr4_0606_translocate_3 [cytoplasm] → PAS_chr4_0606 [endoplasmic reticulum] + PAS_chr4_0606_sp [endoplasmic reticulum]

5650. PAS_chr4_0606_export sp to cytosol (PAS_chr4_0606_export_sp_to_c)
   PAS_chr4_0606_sp [endoplasmic reticulum] → PAS_chr4_0606_sp [cytoplasm]

5651. PAS chr4 0606 OG M1 ERADM sec Sbh1p Sss1p Ssh1p Cdc48p Ubx2p Ufd1p Npl4p complex (PAS_chr4_0606_ERADM_sec_Sbh1p_Sss1p_Ssh1p_Cdc48p_Ubx2p_Ufd1p_Npl4p_complex)
   8 Ubiquitin_for_Transfer [cytoplasm] + PAS_chr4_0606_OG_M1_misf_G5 [endoplasmic reticulum] → 8 Ubiquitin [cytoplasm] + PAS_chr4_0606_OG_M1_misf_G6 [cytoplasm]

5652. PAS chr4 0606 OG M1 ERAD sec Dsk2p Rad23p Png1p Uba1p complex (PAS_chr4_0606_ERAD7B_sec_Dsk2p_Rad23p_Png1p_Uba1p_complex)
   PAS_chr4_0606_OG_M1_misf_G6 [cytoplasm] → D-Mannose [endoplasmic reticulum] + PAS_chr4_0606_misfolding [cytoplasm]

5653. PAS_chr4_0606_OG_M1_COPII_common_ERGLA_Sec12p_Sar1p_Sec23p_Sec24p_Erv29p COPII formation (PAS_chr4_0606_COPII_ERGL_sec_Sec13p_Sec31p_Sec16p_Sed4p_Sec5p_Sec17p_complex)
   PAS_chr4_0606_OG_M1_COP_coated [endoplasmic reticulum] → PAS_chr4_0606_OG_M1_COP_coated [cytoplasm]

5654. PAS_chr4_0606_OG_M1_COPII_common_ERGLA_Ypt1p_Uso1p_bug1p_Bet3p_Bet5p_Trs20p_Trs23p_Trs31p_Trs33p COPII fusion (PAS_chr4_0606_COPII_ERGL_sec_Ypt1p_Uso1p_bug1p_Bet3p_Bet5p_Trs20p_Trs23p_Trs31p_Trs33p_complex)
   H2O [cytoplasm] + GTP [cytoplasm] + PAS_chr4_0606_OG_M1_COP_coated [cytoplasm] → H+ [cytoplasm] + Phosphate [cytoplasm] + GDP [cytoplasm] + PAS_chr4_0606_OG_M1 [Golgi]

5655. PAS chr4 0606 OG M1 GOG G1 mature GLER COPI formation Arf1p Gea2p Rer1p Erd2p Cop1p Sec26p Sec27p Sec21p Ret2p Sec28p Ret3p (PAS_chr4_0606_GLER_COPI_formation_sec_Arf1p_Gea2p_Rer1p_Erd2p_Cop1p_Sec26p_Sec27p_Sec21p_Ret2p_Sec28p_Ret3p_complex)
   2 H2O [cytoplasm] + 2 GTP [cytoplasm] + PAS_chr4_0606_OG_M1_GOG_G1_mature [Golgi] → 2 H+ [cytoplasm] + 2 Phosphate [cytoplasm] + 2 GDP [cytoplasm] + PAS_chr4_0606_OG_M1_GOG_G1_mature_COPI_G1 [cytoplasm]

5656. PAS chr4 0606 OG M1 GOG G1 mature GLER COPI uncoating and fission Rer1p Ret2p Cop1p Sec27p Sec21p Bet1p (PAS_chr4_0606_GLER_COPI_uncoating_and_fission_sec_Rer1p_Ret2p_Cop1p_Sec27p_Sec21p_Bet1p_complex)
   PAS_chr4_0606_OG_M1_GOG_G1_mature_COPI_G1 [cytoplasm] → PAS_chr4_0606_mature [endoplasmic reticulum]

5657. PAS_chr4_0606_OG_M1_GOG_G1_mature_GLER3_final demand (PAS_chr4_0606_GLER3_Final_demand)
   PAS_chr4_0606_mature [endoplasmic reticulum] → PAS_chr4_0606_folding [endoplasmic reticulum membrane]

5658. PAS_chr4_0775_Post_translation_PSTA_sec_BIP_NEFS_complex
   5 H2O [cytoplasm] + 5 ATP [cytoplasm] + PAS_chr4_0775_translocate_3 [cytoplasm] → 5 H+ [cytoplasm] + 5 Phosphate [cytoplasm] + 5 ADP [cytoplasm] + PAS_chr4_0775 [endoplasmic reticulum]

5659. PAS_chr4_0775_Signal peptidase (PAS_chr4_0775_Post_translation_TC_sec_SPC_complex)
   H2O [cytoplasm] + PAS_chr4_0775_translocate_3 [cytoplasm] → PAS_chr4_0775 [endoplasmic reticulum] + PAS_chr4_0775_sp [endoplasmic reticulum]

5660. PAS_chr4_0775_export sp to cytosol (PAS_chr4_0775_export_sp_to_c)
   PAS_chr4_0775_sp [endoplasmic reticulum] → PAS_chr4_0775_sp [cytoplasm]

5661. PAS_chr4_0775_ERADM_sec_Sbh1p_Sss1p_Ssh1p_Cdc48p_Ubx2p_Ufd1p_Npl4p_complex
   8 Ubiquitin_for_Transfer [cytoplasm] + PAS_chr4_0775_misf_G5 [endoplasmic reticulum] → 8 Ubiquitin [cytoplasm] + PAS_chr4_0775_misf_G6 [cytoplasm]

5662. PAS_chr4_0775_COPII_common_ERGLA_Sec12p_Sar1p_Sec23p_Sec24p_Erv29p COPII formation (PAS_chr4_0775_COPII_ERGL_sec_Sec13p_Sec31p_Sec16p_Sed4p_Sec5p_Sec17p_complex)
   PAS_chr4_0775_COP_coated [endoplasmic reticulum] → PAS_chr4_0775_COP_coated [cytoplasm]

5663. PAS_chr4_0775_COPII_common_ERGLA_Ypt1p_Uso1p_bug1p_Bet3p_Bet5p_Trs20p_Trs23p_Trs31p_Trs33p COPII fusion (PAS_chr4_0775_COPII_ERGL_sec_Ypt1p_Uso1p_bug1p_Bet3p_Bet5p_Trs20p_Trs23p_Trs31p_Trs33p_complex)
   H2O [cytoplasm] + GTP [cytoplasm] + PAS_chr4_0775_COP_coated [cytoplasm] → H+ [cytoplasm] + Phosphate [cytoplasm] + GDP [cytoplasm] + PAS_chr4_0775 [Golgi]

5664. PAS chr4 0775 mature GLER COPI formation Arf1p Gea2p Rer1p Erd2p Cop1p Sec26p Sec27p Sec21p Ret2p Sec28p Ret3p (PAS_chr4_0775_GLER_COPI_formation_sec_Arf1p_Gea2p_Rer1p_Erd2p_Cop1p_Sec26p_Sec27p_Sec21p_Ret2p_Sec28p_Ret3p_complex)
   2 H2O [cytoplasm] + 2 GTP [cytoplasm] + PAS_chr4_0775_mature [Golgi] → 2 H+ [cytoplasm] + 2 Phosphate [cytoplasm] + 2 GDP [cytoplasm] + PAS_chr4_0775_mature_COPI_G1 [cytoplasm]

5665. PAS chr4 0775 mature GLER COPI uncoating and fission Rer1p Ret2p Cop1p Sec27p Sec21p Bet1p (PAS_chr4_0775_GLER_COPI_uncoating_and_fission_sec_Rer1p_Ret2p_Cop1p_Sec27p_Sec21p_Bet1p_complex)
   PAS_chr4_0775_mature_COPI_G1 [cytoplasm] → PAS_chr4_0775_mature [endoplasmic reticulum]

5666. PAS_chr4_0775_mature_GLER3_final demand (PAS_chr4_0775_GLER3_Final_demand)
   PAS_chr4_0775_mature [endoplasmic reticulum] → PAS_chr4_0775_folding [endoplasmic reticulum membrane]

5667. PAS_chr4_0844_Post_translation_PSTA_sec_BIP_NEFS_complex
   12 H2O [cytoplasm] + 12 ATP [cytoplasm] + PAS_chr4_0844_translocate_3 [cytoplasm] → 12 H+ [cytoplasm] + 12 Phosphate [cytoplasm] + 12 ADP [cytoplasm] + PAS_chr4_0844 [endoplasmic reticulum]

5668. PAS_chr4_0844_Signal peptidase (PAS_chr4_0844_Post_translation_TC_sec_SPC_complex)
   H2O [cytoplasm] + PAS_chr4_0844_translocate_3 [cytoplasm] → PAS_chr4_0844 [endoplasmic reticulum] + PAS_chr4_0844_sp [endoplasmic reticulum]

5669. PAS_chr4_0844_export sp to cytosol (PAS_chr4_0844_export_sp_to_c)
   PAS_chr4_0844_sp [endoplasmic reticulum] → PAS_chr4_0844_sp [cytoplasm]

5670. PAS_chr4_0844_DSB_Survaliancecplx formation of misfoled protein_Yos9p_Hrd1p_Hrd3p (PAS_chr4_0844_ERADL_sec_Sbh1p_Sss1p_Ssh1p_Cdc48p_Ubx2p_Ufd1p_Npl4p_complex)
   8 Ubiquitin_for_Transfer [cytoplasm] + PAS_chr4_0844_DSB_misf_G5 [endoplasmic reticulum] → 8 Ubiquitin [cytoplasm] + PAS_chr4_0844_DSB_misf_G6 [cytoplasm]

5671. PAS_chr4_0844_DSB_COPII_common_ERGLA_Sec12p_Sar1p_Sec23p_Sec24p_Erv29p COPII formation (PAS_chr4_0844_COPII_ERGL_sec_Sec13p_Sec31p_Sec16p_Sed4p_Sec5p_Sec17p_complex)
   PAS_chr4_0844_DSB_COP_coated [endoplasmic reticulum] → PAS_chr4_0844_DSB_COP_coated [cytoplasm]

5672. PAS_chr4_0844_DSB_COPII_common_ERGLA_Ypt1p_Uso1p_Bet3p_Bet5p_Trs20p_Trs23p_Trs31p_Trs33p COPII fusion (PAS_chr4_0844_COPII_ERGL_sec_Ypt1p_Uso1p_Bet3p_Bet5p_Trs20p_Trs23p_Trs31p_Trs33p_complex)
   H2O [cytoplasm] + GTP [cytoplasm] + PAS_chr4_0844_DSB_COP_coated [cytoplasm] → H+ [cytoplasm] + Phosphate [cytoplasm] + GDP [cytoplasm] + PAS_chr4_0844_DSB [Golgi]

5673. PAS chr4 0844 DSB mature GLER COPI formation Arf1p Gea2p Rer1p Erd2p Cop1p Sec26p Sec27p Sec21p Ret2p Sec28p Ret3p (PAS_chr4_0844_GLER_COPI_formation_sec_Arf1p_Gea2p_Rer1p_Erd2p_Cop1p_Sec26p_Sec27p_Sec21p_Ret2p_Sec28p_Ret3p_complex)
   2 H2O [cytoplasm] + 2 GTP [cytoplasm] + PAS_chr4_0844_DSB_mature [Golgi] → 2 H+ [cytoplasm] + 2 Phosphate [cytoplasm] + 2 GDP [cytoplasm] + PAS_chr4_0844_DSB_mature_COPI_G1 [cytoplasm]

5674. PAS chr4 0844 DSB mature GLER COPI uncoating and fission Rer1p Ret2p Cop1p Sec27p Sec21p Bet1p (PAS_chr4_0844_GLER_COPI_uncoating_and_fission_sec_Rer1p_Ret2p_Cop1p_Sec27p_Sec21p_Bet1p_complex)
   PAS_chr4_0844_DSB_mature_COPI_G1 [cytoplasm] → PAS_chr4_0844_mature [endoplasmic reticulum]

5675. Importing PAS_c121_0005 into n (PAS_c121_0005_importing_n)
   PAS_c121_0005_peptide [cytoplasm] → PAS_c121_0005_peptide [nucleus]

5676. export PAS_c121_0005 subunit from n (PAS_c121_0005_subunit_export_n)
   PAS_c121_0005_subunit [nucleus] → PAS_c121_0005_subunit [cytoplasm]

5677. Importing PAS_chr1-1_0004 into n (PAS_chr1-1_0004_importing_n)
   PAS_chr1-1_0004_peptide [cytoplasm] → PAS_chr1-1_0004_peptide [nucleus]

5678. export PAS_chr1-1_0004 subunit from n (PAS_chr1-1_0004_subunit_export_n)
   PAS_chr1-1_0004_subunit [nucleus] → PAS_chr1-1_0004_subunit [cytoplasm]

5679. export PAS_chr1-1_0004 subunit from n (PAS_chr11_0004_subunit_export_n)
   PAS_chr1-1_0004_subunit [nucleus] → PAS_chr1-1_0004_subunit [cytoplasm]

5680. Importing PAS_chr1-1_0022 into n (PAS_chr1-1_0022_importing_n)
   PAS_chr1-1_0022_peptide [cytoplasm] → PAS_chr1-1_0022_peptide [nucleus]

5681. export PAS_chr1-1_0022 subunit from n (PAS_chr1-1_0022_subunit_export_n)
   PAS_chr1-1_0022_subunit [nucleus] → PAS_chr1-1_0022_subunit [cytoplasm]

5682. export PAS_chr1-1_0022 subunit from n (PAS_chr11_0022_subunit_export_n)
   PAS_chr1-1_0022_subunit [nucleus] → PAS_chr1-1_0022_subunit [cytoplasm]

5683. Importing PAS_chr1-1_0046 into n (PAS_chr1-1_0046_importing_n)
   PAS_chr1-1_0046_peptide [cytoplasm] → PAS_chr1-1_0046_peptide [nucleus]

5684. export PAS_chr1-1_0046 subunit from n (PAS_chr1-1_0046_subunit_export_n)
   PAS_chr1-1_0046_subunit [nucleus] → PAS_chr1-1_0046_subunit [cytoplasm]

5685. export PAS_chr1-1_0046 subunit from n (PAS_chr11_0046_subunit_export_n)
   PAS_chr1-1_0046_subunit [nucleus] → PAS_chr1-1_0046_subunit [cytoplasm]

5686. Importing PAS_chr1-1_0058 into n (PAS_chr1-1_0058_importing_n)
   PAS_chr1-1_0058_peptide [cytoplasm] → PAS_chr1-1_0058_peptide [nucleus]

5687. export PAS_chr1-1_0058 subunit from n (PAS_chr1-1_0058_subunit_export_n)
   PAS_chr1-1_0058_subunit [nucleus] → PAS_chr1-1_0058_subunit [cytoplasm]

5688. export PAS_chr1-1_0058 subunit from n (PAS_chr11_0058_subunit_export_n)
   PAS_chr1-1_0058_subunit [nucleus] → PAS_chr1-1_0058_subunit [cytoplasm]

5689. Importing PAS_chr1-1_0061 into n (PAS_chr1-1_0061_importing_n)
   PAS_chr1-1_0061_peptide [cytoplasm] → PAS_chr1-1_0061_peptide [nucleus]

5690. export PAS_chr1-1_0061 subunit from n (PAS_chr1-1_0061_subunit_export_n)
   PAS_chr1-1_0061_subunit [nucleus] → PAS_chr1-1_0061_subunit [cytoplasm]

5691. export PAS_chr1-1_0061 subunit from n (PAS_chr11_0061_subunit_export_n)
   PAS_chr1-1_0061_subunit [nucleus] → PAS_chr1-1_0061_subunit [cytoplasm]

5692. Importing PAS_chr1-1_0065 into n (PAS_chr1-1_0065_importing_n)
   PAS_chr1-1_0065_peptide [cytoplasm] → PAS_chr1-1_0065_peptide [nucleus]

5693. export PAS_chr1-1_0065 subunit from n (PAS_chr1-1_0065_subunit_export_n)
   PAS_chr1-1_0065_subunit [nucleus] → PAS_chr1-1_0065_subunit [cytoplasm]

5694. export PAS_chr1-1_0065 subunit from n (PAS_chr11_0065_subunit_export_n)
   PAS_chr1-1_0065_subunit [nucleus] → PAS_chr1-1_0065_subunit [cytoplasm]

5695. Importing PAS_chr1-1_0088 into n (PAS_chr1-1_0088_importing_n)
   PAS_chr1-1_0088_peptide [cytoplasm] → PAS_chr1-1_0088_peptide [nucleus]

5696. export PAS_chr1-1_0088 subunit from n (PAS_chr1-1_0088_subunit_export_n)
   PAS_chr1-1_0088_subunit [nucleus] → PAS_chr1-1_0088_subunit [cytoplasm]

5697. export PAS_chr1-1_0088 subunit from n (PAS_chr11_0088_subunit_export_n)
   PAS_chr1-1_0088_subunit [nucleus] → PAS_chr1-1_0088_subunit [cytoplasm]

5698. Importing PAS_chr1-1_0179 into n (PAS_chr1-1_0179_importing_n)
   PAS_chr1-1_0179_peptide [cytoplasm] → PAS_chr1-1_0179_peptide [nucleus]

5699. export PAS_chr1-1_0179 subunit from n (PAS_chr1-1_0179_subunit_export_n)
   PAS_chr1-1_0179_subunit [nucleus] → PAS_chr1-1_0179_subunit [cytoplasm]

5700. export PAS_chr1-1_0179 subunit from n (PAS_chr11_0179_subunit_export_n)
   PAS_chr1-1_0179_subunit [nucleus] → PAS_chr1-1_0179_subunit [cytoplasm]

5701. Importing PAS_chr1-1_0187 into n (PAS_chr1-1_0187_importing_n)
   PAS_chr1-1_0187_peptide [cytoplasm] → PAS_chr1-1_0187_peptide [nucleus]

5702. export PAS_chr1-1_0187 subunit from n (PAS_chr1-1_0187_subunit_export_n)
   PAS_chr1-1_0187_subunit [nucleus] → PAS_chr1-1_0187_subunit [cytoplasm]

5703. export PAS_chr1-1_0187 subunit from n (PAS_chr11_0187_subunit_export_n)
   PAS_chr1-1_0187_subunit [nucleus] → PAS_chr1-1_0187_subunit [cytoplasm]

5704. Importing PAS_chr1-1_0291 into n (PAS_chr1-1_0291_importing_n)
   PAS_chr1-1_0291_peptide [cytoplasm] → PAS_chr1-1_0291_peptide [nucleus]

5705. export PAS_chr1-1_0291 subunit from n (PAS_chr1-1_0291_subunit_export_n)
   PAS_chr1-1_0291_subunit [nucleus] → PAS_chr1-1_0291_subunit [cytoplasm]

5706. export PAS_chr1-1_0291 subunit from n (PAS_chr11_0291_subunit_export_n)
   PAS_chr1-1_0291_subunit [nucleus] → PAS_chr1-1_0291_subunit [cytoplasm]

5707. Importing PAS_chr1-1_0292 into n (PAS_chr1-1_0292_importing_n)
   PAS_chr1-1_0292_peptide [cytoplasm] → PAS_chr1-1_0292_peptide [nucleus]

5708. export PAS_chr1-1_0292 subunit from n (PAS_chr1-1_0292_subunit_export_n)
   PAS_chr1-1_0292_subunit [nucleus] → PAS_chr1-1_0292_subunit [cytoplasm]

5709. export PAS_chr1-1_0292 subunit from n (PAS_chr11_0292_subunit_export_n)
   PAS_chr1-1_0292_subunit [nucleus] → PAS_chr1-1_0292_subunit [cytoplasm]

5710. Importing PAS_chr1-1_0331 into n (PAS_chr1-1_0331_importing_n)
   PAS_chr1-1_0331_peptide [cytoplasm] → PAS_chr1-1_0331_peptide [nucleus]

5711. export PAS_chr1-1_0331 subunit from n (PAS_chr1-1_0331_subunit_export_n)
   PAS_chr1-1_0331_subunit [nucleus] → PAS_chr1-1_0331_subunit [cytoplasm]

5712. export PAS_chr1-1_0331 subunit from n (PAS_chr11_0331_subunit_export_n)
   PAS_chr1-1_0331_subunit [nucleus] → PAS_chr1-1_0331_subunit [cytoplasm]

5713. Importing PAS_chr1-1_0335 into n (PAS_chr1-1_0335_importing_n)
   PAS_chr1-1_0335_peptide [cytoplasm] → PAS_chr1-1_0335_peptide [nucleus]

5714. export PAS_chr1-1_0335 subunit from n (PAS_chr1-1_0335_subunit_export_n)
   PAS_chr1-1_0335_subunit [nucleus] → PAS_chr1-1_0335_subunit [cytoplasm]

5715. export PAS_chr1-1_0335 subunit from n (PAS_chr11_0335_subunit_export_n)
   PAS_chr1-1_0335_subunit [nucleus] → PAS_chr1-1_0335_subunit [cytoplasm]

5716. Importing PAS_chr1-1_0349 into n (PAS_chr1-1_0349_importing_n)
   PAS_chr1-1_0349_peptide [cytoplasm] → PAS_chr1-1_0349_peptide [nucleus]

5717. export PAS_chr1-1_0349 subunit from n (PAS_chr1-1_0349_subunit_export_n)
   PAS_chr1-1_0349_subunit [nucleus] → PAS_chr1-1_0349_subunit [cytoplasm]

5718. export PAS_chr1-1_0349 subunit from n (PAS_chr11_0349_subunit_export_n)
   PAS_chr1-1_0349_subunit [nucleus] → PAS_chr1-1_0349_subunit [cytoplasm]

5719. Importing PAS_chr1-1_0377 into n (PAS_chr1-1_0377_importing_n)
   PAS_chr1-1_0377_peptide [cytoplasm] → PAS_chr1-1_0377_peptide [nucleus]

5720. export PAS_chr1-1_0377 subunit from n (PAS_chr1-1_0377_subunit_export_n)
   PAS_chr1-1_0377_subunit [nucleus] → PAS_chr1-1_0377_subunit [cytoplasm]

5721. export PAS_chr1-1_0377 subunit from n (PAS_chr11_0377_subunit_export_n)
   PAS_chr1-1_0377_subunit [nucleus] → PAS_chr1-1_0377_subunit [cytoplasm]

5722. Importing PAS_chr1-1_0414 into n (PAS_chr1-1_0414_importing_n)
   PAS_chr1-1_0414_peptide [cytoplasm] → PAS_chr1-1_0414_peptide [nucleus]

5723. export PAS_chr1-1_0414 subunit from n (PAS_chr1-1_0414_subunit_export_n)
   PAS_chr1-1_0414_subunit [nucleus] → PAS_chr1-1_0414_subunit [cytoplasm]

5724. export PAS_chr1-1_0414 subunit from n (PAS_chr11_0414_subunit_export_n)
   PAS_chr1-1_0414_subunit [nucleus] → PAS_chr1-1_0414_subunit [cytoplasm]

5725. Importing PAS_chr1-1_0443 into n (PAS_chr1-1_0443_importing_n)
   PAS_chr1-1_0443_peptide [cytoplasm] → PAS_chr1-1_0443_peptide [nucleus]

5726. export PAS_chr1-1_0443 subunit from n (PAS_chr1-1_0443_subunit_export_n)
   PAS_chr1-1_0443_subunit [nucleus] → PAS_chr1-1_0443_subunit [cytoplasm]

5727. export PAS_chr1-1_0443 subunit from n (PAS_chr11_0443_subunit_export_n)
   PAS_chr1-1_0443_subunit [nucleus] → PAS_chr1-1_0443_subunit [cytoplasm]

5728. Importing PAS_chr1-3_0056 into n (PAS_chr1-3_0056_importing_n)
   PAS_chr1-3_0056_peptide [cytoplasm] → PAS_chr1-3_0056_peptide [nucleus]

5729. export PAS_chr1-3_0056 subunit from n (PAS_chr1-3_0056_subunit_export_n)
   PAS_chr1-3_0056_subunit [nucleus] → PAS_chr1-3_0056_subunit [cytoplasm]

5730. export PAS_chr1-3_0056 subunit from n (PAS_chr13_0056_subunit_export_n)
   PAS_chr1-3_0056_subunit [nucleus] → PAS_chr1-3_0056_subunit [cytoplasm]

5731. Importing PAS_chr1-3_0110 into n (PAS_chr1-3_0110_importing_n)
   PAS_chr1-3_0110_peptide [cytoplasm] → PAS_chr1-3_0110_peptide [nucleus]

5732. export PAS_chr1-3_0110 subunit from n (PAS_chr1-3_0110_subunit_export_n)
   PAS_chr1-3_0110_subunit [nucleus] → PAS_chr1-3_0110_subunit [cytoplasm]

5733. export PAS_chr1-3_0110 subunit from n (PAS_chr13_0110_subunit_export_n)
   PAS_chr1-3_0110_subunit [nucleus] → PAS_chr1-3_0110_subunit [cytoplasm]

5734. Importing PAS_chr1-3_0112 into n (PAS_chr1-3_0112_importing_n)
   PAS_chr1-3_0112_peptide [cytoplasm] → PAS_chr1-3_0112_peptide [nucleus]

5735. export PAS_chr1-3_0112 subunit from n (PAS_chr1-3_0112_subunit_export_n)
   PAS_chr1-3_0112_subunit [nucleus] → PAS_chr1-3_0112_subunit [cytoplasm]

5736. export PAS_chr1-3_0112 subunit from n (PAS_chr13_0112_subunit_export_n)
   PAS_chr1-3_0112_subunit [nucleus] → PAS_chr1-3_0112_subunit [cytoplasm]

5737. Importing PAS_chr1-3_0123 into n (PAS_chr1-3_0123_importing_n)
   PAS_chr1-3_0123_peptide [cytoplasm] → PAS_chr1-3_0123_peptide [nucleus]

5738. export PAS_chr1-3_0123 subunit from n (PAS_chr1-3_0123_subunit_export_n)
   PAS_chr1-3_0123_subunit [nucleus] → PAS_chr1-3_0123_subunit [cytoplasm]

5739. export PAS_chr1-3_0123 subunit from n (PAS_chr13_0123_subunit_export_n)
   PAS_chr1-3_0123_subunit [nucleus] → PAS_chr1-3_0123_subunit [cytoplasm]

5740. Importing PAS_chr1-3_0188 into n (PAS_chr1-3_0188_importing_n)
   PAS_chr1-3_0188_peptide [cytoplasm] → PAS_chr1-3_0188_peptide [nucleus]

5741. export PAS_chr1-3_0188 subunit from n (PAS_chr1-3_0188_subunit_export_n)
   PAS_chr1-3_0188_subunit [nucleus] → PAS_chr1-3_0188_subunit [cytoplasm]

5742. export PAS_chr1-3_0188 subunit from n (PAS_chr13_0188_subunit_export_n)
   PAS_chr1-3_0188_subunit [nucleus] → PAS_chr1-3_0188_subunit [cytoplasm]

5743. Importing PAS_chr1-3_0228 into n (PAS_chr1-3_0228_importing_n)
   PAS_chr1-3_0228_peptide [cytoplasm] → PAS_chr1-3_0228_peptide [nucleus]

5744. export PAS_chr1-3_0228 subunit from n (PAS_chr1-3_0228_subunit_export_n)
   PAS_chr1-3_0228_subunit [nucleus] → PAS_chr1-3_0228_subunit [cytoplasm]

5745. export PAS_chr1-3_0228 subunit from n (PAS_chr13_0228_subunit_export_n)
   PAS_chr1-3_0228_subunit [nucleus] → PAS_chr1-3_0228_subunit [cytoplasm]

5746. Importing PAS_chr1-3_0272 into n (PAS_chr1-3_0272_importing_n)
   PAS_chr1-3_0272_peptide [cytoplasm] → PAS_chr1-3_0272_peptide [nucleus]

5747. export PAS_chr1-3_0272 subunit from n (PAS_chr1-3_0272_subunit_export_n)
   PAS_chr1-3_0272_subunit [nucleus] → PAS_chr1-3_0272_subunit [cytoplasm]

5748. export PAS_chr1-3_0272 subunit from n (PAS_chr13_0272_subunit_export_n)
   PAS_chr1-3_0272_subunit [nucleus] → PAS_chr1-3_0272_subunit [cytoplasm]

5749. Importing PAS_chr1-4_0211 into n (PAS_chr1-4_0211_importing_n)
   PAS_chr1-4_0211_peptide [cytoplasm] → PAS_chr1-4_0211_peptide [nucleus]

5750. export PAS_chr1-4_0211 subunit from n (PAS_chr1-4_0211_subunit_export_n)
   PAS_chr1-4_0211_subunit [nucleus] → PAS_chr1-4_0211_subunit [cytoplasm]

5751. export PAS_chr1-4_0211 subunit from n (PAS_chr14_0211_subunit_export_n)
   PAS_chr1-4_0211_subunit [nucleus] → PAS_chr1-4_0211_subunit [cytoplasm]

5752. Importing PAS_chr1-4_0276 into n (PAS_chr1-4_0276_importing_n)
   PAS_chr1-4_0276_peptide [cytoplasm] → PAS_chr1-4_0276_peptide [nucleus]

5753. export PAS_chr1-4_0276 subunit from n (PAS_chr1-4_0276_subunit_export_n)
   PAS_chr1-4_0276_subunit [nucleus] → PAS_chr1-4_0276_subunit [cytoplasm]

5754. export PAS_chr1-4_0276 subunit from n (PAS_chr14_0276_subunit_export_n)
   PAS_chr1-4_0276_subunit [nucleus] → PAS_chr1-4_0276_subunit [cytoplasm]

5755. Importing PAS_chr1-4_0277 into n (PAS_chr1-4_0277_importing_n)
   PAS_chr1-4_0277_peptide [cytoplasm] → PAS_chr1-4_0277_peptide [nucleus]

5756. export PAS_chr1-4_0277 subunit from n (PAS_chr1-4_0277_subunit_export_n)
   PAS_chr1-4_0277_subunit [nucleus] → PAS_chr1-4_0277_subunit [cytoplasm]

5757. export PAS_chr1-4_0277 subunit from n (PAS_chr14_0277_subunit_export_n)
   PAS_chr1-4_0277_subunit [nucleus] → PAS_chr1-4_0277_subunit [cytoplasm]

5758. Importing PAS_chr1-4_0285 into n (PAS_chr1-4_0285_importing_n)
   PAS_chr1-4_0285_peptide [cytoplasm] → PAS_chr1-4_0285_peptide [nucleus]

5759. export PAS_chr1-4_0285 subunit from n (PAS_chr1-4_0285_subunit_export_n)
   PAS_chr1-4_0285_subunit [nucleus] → PAS_chr1-4_0285_subunit [cytoplasm]

5760. export PAS_chr1-4_0285 subunit from n (PAS_chr14_0285_subunit_export_n)
   PAS_chr1-4_0285_subunit [nucleus] → PAS_chr1-4_0285_subunit [cytoplasm]

5761. Importing PAS_chr1-4_0311 into n (PAS_chr1-4_0311_importing_n)
   PAS_chr1-4_0311_peptide [cytoplasm] → PAS_chr1-4_0311_peptide [nucleus]

5762. export PAS_chr1-4_0311 subunit from n (PAS_chr1-4_0311_subunit_export_n)
   PAS_chr1-4_0311_subunit [nucleus] → PAS_chr1-4_0311_subunit [cytoplasm]

5763. export PAS_chr1-4_0311 subunit from n (PAS_chr14_0311_subunit_export_n)
   PAS_chr1-4_0311_subunit [nucleus] → PAS_chr1-4_0311_subunit [cytoplasm]

5764. Importing PAS_chr1-4_0319 into n (PAS_chr1-4_0319_importing_n)
   PAS_chr1-4_0319_peptide [cytoplasm] → PAS_chr1-4_0319_peptide [nucleus]

5765. export PAS_chr1-4_0319 subunit from n (PAS_chr1-4_0319_subunit_export_n)
   PAS_chr1-4_0319_subunit [nucleus] → PAS_chr1-4_0319_subunit [cytoplasm]

5766. export PAS_chr1-4_0319 subunit from n (PAS_chr14_0319_subunit_export_n)
   PAS_chr1-4_0319_subunit [nucleus] → PAS_chr1-4_0319_subunit [cytoplasm]

5767. Importing PAS_chr1-4_0356 into n (PAS_chr1-4_0356_importing_n)
   PAS_chr1-4_0356_peptide [cytoplasm] → PAS_chr1-4_0356_peptide [nucleus]

5768. export PAS_chr1-4_0356 subunit from n (PAS_chr1-4_0356_subunit_export_n)
   PAS_chr1-4_0356_subunit [nucleus] → PAS_chr1-4_0356_subunit [cytoplasm]

5769. export PAS_chr1-4_0356 subunit from n (PAS_chr14_0356_subunit_export_n)
   PAS_chr1-4_0356_subunit [nucleus] → PAS_chr1-4_0356_subunit [cytoplasm]

5770. Importing PAS_chr1-4_0403 into n (PAS_chr1-4_0403_importing_n)
   PAS_chr1-4_0403_peptide [cytoplasm] → PAS_chr1-4_0403_peptide [nucleus]

5771. export PAS_chr1-4_0403 subunit from n (PAS_chr1-4_0403_subunit_export_n)
   PAS_chr1-4_0403_subunit [nucleus] → PAS_chr1-4_0403_subunit [cytoplasm]

5772. export PAS_chr1-4_0403 subunit from n (PAS_chr14_0403_subunit_export_n)
   PAS_chr1-4_0403_subunit [nucleus] → PAS_chr1-4_0403_subunit [cytoplasm]

5773. PAS_chr1-4_0490_Post_translation_PSTA_sec_BIP_NEFS_complex
   3 H2O [cytoplasm] + 3 ATP [cytoplasm] + PAS_chr1-4_0490_translocate_3 [cytoplasm] → 3 H+ [cytoplasm] + 3 Phosphate [cytoplasm] + 3 ADP [cytoplasm] + PAS_chr1-4_0490 [endoplasmic reticulum]

5774. PAS_chr1-4_0490_Signal peptidase (PAS_chr1-4_0490_Post_translation_TC_sec_SPC_complex)
   H2O [cytoplasm] + PAS_chr1-4_0490_translocate_3 [cytoplasm] → PAS_chr1-4_0490 [endoplasmic reticulum] + PAS_chr1-4_0490_sp [endoplasmic reticulum]

5775. PAS_chr1-4_0490_export sp to cytosol (PAS_chr1-4_0490_export_sp_to_c)
   PAS_chr1-4_0490_sp [endoplasmic reticulum] → PAS_chr1-4_0490_sp [cytoplasm]

5776. PAS_chr1-4_0490_Survaliancecplx formation of misfoled protein_Yos9p_Hrd1p_Hrd3p (PAS_chr1-4_0490_ERADL_sec_Sbh1p_Sss1p_Ssh1p_Cdc48p_Ubx2p_Ufd1p_Npl4p_complex)
   8 Ubiquitin_for_Transfer [cytoplasm] + PAS_chr1-4_0490_misf_G5 [endoplasmic reticulum] → 8 Ubiquitin [cytoplasm] + PAS_chr1-4_0490_misf_G6 [cytoplasm]

5777. PAS_chr1-4_0490_COPII_common_ERGLA_Sec12p_Sar1p_Sec23p_Sec24p_Erv29p COPII formation (PAS_chr1-4_0490_COPII_ERGL_sec_Sec13p_Sec31p_Sec16p_Sed4p_Sec5p_Sec17p_complex)
   PAS_chr1-4_0490_COP_coated [endoplasmic reticulum] → PAS_chr1-4_0490_COP_coated [cytoplasm]

5778. PAS_chr1-4_0490_COPII_common_ERGLA_Ypt1p_Uso1p_Bet3p_Bet5p_Trs20p_Trs23p_Trs31p_Trs33p COPII fusion (PAS_chr1-4_0490_COPII_ERGL_sec_Ypt1p_Uso1p_Bet3p_Bet5p_Trs20p_Trs23p_Trs31p_Trs33p_complex)
   H2O [cytoplasm] + GTP [cytoplasm] + PAS_chr1-4_0490_COP_coated [cytoplasm] → H+ [cytoplasm] + Phosphate [cytoplasm] + GDP [cytoplasm] + PAS_chr1-4_0490 [Golgi]